A KEGG organism pathway
Organism: Planococcus rifietoensis (Prokaryotes > Bacteria > Bacilli > Planococcus) (part 1 of 2)
Derived from the reference map by orthology, which does not show that the pathway is active here.

Reaction sequence 1
1. Pyruvate <=> (S)-2-Acetolactate. (S)-2-Acetolactate + CO2 <=> 2 Pyruvate (R00226, EC 2.2.1.6). Catalysed by acetolactate synthase I/II/III large subunit: AUC31_09685; acetolactate synthase I/III small subunit: AUC31_09680.
2. (S)-2-Acetolactate <=> 3-Hydroxy-3-methyl-2-oxobutanoic acid (R05071, EC 1.1.1.86). Catalysed by ketol-acid reductoisomerase: AUC31_09675.
3. 3-Hydroxy-3-methyl-2-oxobutanoic acid <=> (R)-2,3-Dihydroxy-3-methylbutanoate. (R)-2,3-Dihydroxy-3-methylbutanoate + NADP+ <=> 3-Hydroxy-3-methyl-2-oxobutanoic acid + NADPH + H+ (R04440, EC 1.1.1.86). Catalysed by ketol-acid reductoisomerase: AUC31_09675.
* Alternative to steps 2-3: (S)-2-Acetolactate => (R)-2,3-Dihydroxy-3-methylbutanoate. (R)-2,3-Dihydroxy-3-methylbutanoate + NADP+ <=> (S)-2-Acetolactate + NADPH + H+ (R04439, EC 1.1.1.86). Catalysed by ketol-acid reductoisomerase: AUC31_09675.
4. (R)-2,3-Dihydroxy-3-methylbutanoate <=> 3-Methyl-2-oxobutanoic acid. (R)-2,3-Dihydroxy-3-methylbutanoate <=> 3-Methyl-2-oxobutanoic acid + H2O (R04441, EC 4.2.1.9). Catalysed by dihydroxy-acid dehydratase: AUC31_05535.
5. 3-Methyl-2-oxobutanoic acid <=> L-Valine. L-Valine + 2-Oxoglutarate <=> 3-Methyl-2-oxobutanoic acid + L-Glutamate (R01214, EC 2.6.1.42). Catalysed by branched-chain amino acid aminotransferase: AUC31_09690, AUC31_10805.
6. New starting compound: 2-Oxobutanoate <=> (S)-2-Aceto-2-hydroxybutanoate. Pyruvate + 2-Oxobutanoate <=> (S)-2-Aceto-2-hydroxybutanoate + CO2 (R08648, EC 2.2.1.6). Catalysed by acetolactate synthase I/II/III large subunit: AUC31_09685; acetolactate synthase I/III small subunit: AUC31_09680.
7. (S)-2-Aceto-2-hydroxybutanoate <=> (R)-3-Hydroxy-3-methyl-2-oxopentanoate (R05069, EC 1.1.1.86). Catalysed by ketol-acid reductoisomerase: AUC31_09675.
8. (R)-3-Hydroxy-3-methyl-2-oxopentanoate <=> (R)-2,3-Dihydroxy-3-methylpentanoate. (R)-2,3-Dihydroxy-3-methylpentanoate + NADP+ <=> (R)-3-Hydroxy-3-methyl-2-oxopentanoate + NADPH + H+ (R05068, EC 1.1.1.86). Catalysed by ketol-acid reductoisomerase: AUC31_09675.
9. (R)-2,3-Dihydroxy-3-methylpentanoate <=> (S)-3-Methyl-2-oxopentanoic acid. (R)-2,3-Dihydroxy-3-methylpentanoate <=> (S)-3-Methyl-2-oxopentanoic acid + H2O (R05070, EC 4.2.1.9). Catalysed by dihydroxy-acid dehydratase: AUC31_05535.
10. (S)-3-Methyl-2-oxopentanoic acid <=> L-Isoleucine. L-Isoleucine + 2-Oxoglutarate <=> (S)-3-Methyl-2-oxopentanoic acid + L-Glutamate (R02199, EC 2.6.1.42). Catalysed by branched-chain amino acid aminotransferase: AUC31_09690, AUC31_10805.

Reaction sequence 2
1. 5-Phospho-alpha-D-ribose 1-diphosphate <=> 1-(5-Phospho-D-ribosyl)-ATP. 1-(5-Phospho-D-ribosyl)-ATP + Diphosphate <=> ATP + 5-Phospho-alpha-D-ribose 1-diphosphate (R01071, EC 2.4.2.17). Catalysed by ATP phosphoribosyltransferase: AUC31_04555; ATP phosphoribosyltransferase regulatory subunit: AUC31_04560.
2. 1-(5-Phospho-D-ribosyl)-ATP <=> Phosphoribosyl-AMP. 1-(5-Phospho-D-ribosyl)-ATP + H2O <=> Phosphoribosyl-AMP + Diphosphate (R04035, EC 3.6.1.31). Catalysed by phosphoribosyl-AMP cyclohydrolase / phosphoribosyl-ATP pyrophosphohydrolase: AUC31_04525.
3. Phosphoribosyl-AMP <=> 5-(5-Phospho-D-ribosylaminoformimino)-1-(5-phosphoribosyl)-imidazole-4-carboxamide. Phosphoribosyl-AMP + H2O <=> 5-(5-Phospho-D-ribosylaminoformimino)-1-(5-phosphoribosyl)-imidazole-4-carboxamide (R04037, EC 3.5.4.19). Catalysed by phosphoribosyl-AMP cyclohydrolase / phosphoribosyl-ATP pyrophosphohydrolase: AUC31_04525.
4. 5-(5-Phospho-D-ribosylaminoformimino)-1-(5-phosphoribosyl)-imidazole-4-carboxamide <=> N-(5'-Phospho-D-1'-ribulosylformimino)-5-amino-1-(5''-phospho-D-ribosyl)-4-imidazolecarboxamide (R04640, EC 5.3.1.16). Catalysed by phosphoribosylformimino-5-aminoimidazole carboxamide ribotide isomerase: AUC31_04535.
5. N-(5'-Phospho-D-1'-ribulosylformimino)-5-amino-1-(5''-phospho-D-ribosyl)-4-imidazolecarboxamide <=> D-erythro-1-(Imidazol-4-yl)glycerol 3-phosphate. N-(5'-Phospho-D-1'-ribulosylformimino)-5-amino-1-(5''-phospho-D-ribosyl)-4-imidazolecarboxamide + L-Glutamine <=> D-erythro-1-(Imidazol-4-yl)glycerol 3-phosphate + 1-(5'-Phosphoribosyl)-5-amino-4-imidazolecarboxamide + L-Glutamate (R04558, EC 4.3.2.10). Catalysed by imidazole glycerol-phosphate synthase subunit HisF: AUC31_04530; imidazole glycerol-phosphate synthase subunit HisH: hisH (AUC31_04540).
6. D-erythro-1-(Imidazol-4-yl)glycerol 3-phosphate <=> 3-(Imidazol-4-yl)-2-oxopropyl phosphate. D-erythro-1-(Imidazol-4-yl)glycerol 3-phosphate <=> 3-(Imidazol-4-yl)-2-oxopropyl phosphate + H2O (R03457, EC 4.2.1.19). Catalysed by imidazoleglycerol-phosphate dehydratase: AUC31_04545.
7. 3-(Imidazol-4-yl)-2-oxopropyl phosphate <=> L-Histidinol phosphate. L-Histidinol phosphate + 2-Oxoglutarate <=> 3-(Imidazol-4-yl)-2-oxopropyl phosphate + L-Glutamate (R03243, EC 2.6.1.9). Catalysed by histidinol-phosphate aminotransferase: AUC31_08770.
8. L-Histidinol phosphate <=> L-Histidinol. L-Histidinol phosphate + H2O <=> L-Histidinol + Orthophosphate (R03013, EC 3.1.3.15). Catalysed by histidinol-phosphatase (PHP family): AUC31_03620.
9. L-Histidinol <=> L-Histidinal. L-Histidinol + NAD+ <=> L-Histidinal + NADH + H+ (R03012, EC 1.1.1.23). Catalysed by histidinol dehydrogenase: AUC31_04550.
10. L-Histidinal <=> L-Histidine. L-Histidinal + H2O + NAD+ <=> L-Histidine + NADH + H+ (R01163, EC 1.1.1.23). Catalysed by histidinol dehydrogenase: AUC31_04550.

Reaction sequence 3
1. GTP <=> 2,5-Diamino-6-(5-phospho-D-ribosylamino)pyrimidin-4(3H)-one. GTP + 4 H2O <=> Formate + 2,5-Diamino-6-(5-phospho-D-ribosylamino)pyrimidin-4(3H)-one + 2 Orthophosphate (R00425, EC 3.5.4.25). Catalysed by 3,4-dihydroxy 2-butanone 4-phosphate synthase / GTP cyclohydrolase II: AUC31_08070.
2. 2,5-Diamino-6-(5-phospho-D-ribosylamino)pyrimidin-4(3H)-one <=> 5-Amino-6-(5'-phosphoribosylamino)uracil. 2,5-Diamino-6-(5-phospho-D-ribosylamino)pyrimidin-4(3H)-one + H2O <=> 5-Amino-6-(5'-phosphoribosylamino)uracil + Ammonia (R03459, EC 3.5.4.26). Catalysed by diaminohydroxyphosphoribosylaminopyrimidine deaminase / 5-amino-6-(5-phosphoribosylamino)uracil reductase: AUC31_08080.
3. 5-Amino-6-(5'-phosphoribosylamino)uracil <=> 5-Amino-6-(5'-phospho-D-ribitylamino)uracil. 5-Amino-6-(5'-phospho-D-ribitylamino)uracil + NADP+ <=> 5-Amino-6-(5'-phosphoribosylamino)uracil + NADPH + H+ (R03458, EC 1.1.1.193). Catalysed by diaminohydroxyphosphoribosylaminopyrimidine deaminase / 5-amino-6-(5-phosphoribosylamino)uracil reductase: AUC31_08080.
4. 5-Amino-6-(5'-phospho-D-ribitylamino)uracil <=> 5-Amino-6-(1-D-ribitylamino)uracil. 5-Amino-6-(5'-phospho-D-ribitylamino)uracil + H2O <=> 5-Amino-6-(1-D-ribitylamino)uracil + Orthophosphate (R07280, EC 3.1.3.104). Catalysed by 5-amino-6-(5-phospho-D-ribitylamino)uracil phosphatase: AUC31_16315.
5. New starting compound: D-Ribulose 5-phosphate <=> L-3,4-Dihydroxybutan-2-one 4-phosphate. D-Ribulose 5-phosphate <=> L-3,4-Dihydroxybutan-2-one 4-phosphate + Formate (R07281, EC 4.1.99.12). Catalysed by 3,4-dihydroxy 2-butanone 4-phosphate synthase / GTP cyclohydrolase II: AUC31_08070.
6. 5-Amino-6-(1-D-ribitylamino)uracil + L-3,4-Dihydroxybutan-2-one 4-phosphate <=> 6,7-Dimethyl-8-(D-ribityl)lumazine. 5-Amino-6-(1-D-ribitylamino)uracil + L-3,4-Dihydroxybutan-2-one 4-phosphate <=> 6,7-Dimethyl-8-(D-ribityl)lumazine + 2 H2O + Orthophosphate (R04457, EC 2.5.1.78). Catalysed by 6,7-dimethyl-8-ribityllumazine synthase: ribH (AUC31_08065).
7. 6,7-Dimethyl-8-(D-ribityl)lumazine <=> Riboflavin. 2 6,7-Dimethyl-8-(D-ribityl)lumazine <=> Riboflavin + 5-Amino-6-(1-D-ribitylamino)uracil (R00066, EC 2.5.1.9). Catalysed by riboflavin synthase: AUC31_08075.
8. Riboflavin <=> FMN. ATP + Riboflavin <=> ADP + FMN (R00549, EC 2.7.1.26). Catalysed by riboflavin kinase / FMN adenylyltransferase: AUC31_00225.
9. FMN <=> FAD. ATP + FMN <=> Diphosphate + FAD (R00161, EC 2.7.7.2). Catalysed by riboflavin kinase / FMN adenylyltransferase: AUC31_00225.

Reaction sequence 4
1. Chorismate <=> Isochorismate (R01717, EC 5.4.4.2). Catalysed by menaquinone-specific isochorismate synthase: AUC31_03915.
2. Isochorismate <=> 2-Succinyl-5-enolpyruvyl-6-hydroxy-3-cyclohexene-1-carboxylate. Isochorismate + 2-Oxoglutarate <=> 2-Succinyl-5-enolpyruvyl-6-hydroxy-3-cyclohexene-1-carboxylate + CO2 (R08165, EC 2.2.1.9). Catalysed by 2-succinyl-5-enolpyruvyl-6-hydroxy-3-cyclohexene-1-carboxylate synthase: AUC31_03910.
3. 2-Succinyl-5-enolpyruvyl-6-hydroxy-3-cyclohexene-1-carboxylate <=> (1R,6R)-6-Hydroxy-2-succinylcyclohexa-2,4-diene-1-carboxylate. 2-Succinyl-5-enolpyruvyl-6-hydroxy-3-cyclohexene-1-carboxylate <=> (1R,6R)-6-Hydroxy-2-succinylcyclohexa-2,4-diene-1-carboxylate + Pyruvate (R08166, EC 4.2.99.20). Catalysed by 2-succinyl-6-hydroxy-2,4-cyclohexadiene-1-carboxylate synthase: AUC31_03905.
4. (1R,6R)-6-Hydroxy-2-succinylcyclohexa-2,4-diene-1-carboxylate <=> 2-Succinylbenzoate. 2-Succinylbenzoate + H2O <=> (1R,6R)-6-Hydroxy-2-succinylcyclohexa-2,4-diene-1-carboxylate (R04031, EC 4.2.1.113). Catalysed by o-succinylbenzoate synthase: AUC31_03890.
5. 2-Succinylbenzoate <=> 2-Succinylbenzoyl-CoA. ATP + 2-Succinylbenzoate + CoA <=> AMP + Diphosphate + 2-Succinylbenzoyl-CoA (R04030, EC 6.2.1.26). Catalysed by o-succinylbenzoate---CoA ligase: AUC31_03895.
6. 2-Succinylbenzoyl-CoA <=> 1,4-Dihydroxy-2-naphthoyl-CoA. 2-Succinylbenzoyl-CoA <=> 1,4-Dihydroxy-2-naphthoyl-CoA + H2O (R07263, EC 4.1.3.36). Catalysed by naphthoate synthase: AUC31_03900.
7. 1,4-Dihydroxy-2-naphthoyl-CoA <=> 1,4-Dihydroxy-2-naphthoate. 1,4-Dihydroxy-2-naphthoyl-CoA + H2O <=> 1,4-Dihydroxy-2-naphthoate + CoA (R07262, EC 3.1.2.28). Catalysed by 1,4-dihydroxy-2-naphthoyl-CoA hydrolase: AUC31_08695.
8. 1,4-Dihydroxy-2-naphthoate + all-trans-Polyprenyl diphosphate <=> Demethylmenaquinol. all-trans-Polyprenyl diphosphate + 1,4-Dihydroxy-2-naphthoate <=> Demethylmenaquinol + Diphosphate + CO2 (R10757, EC 2.5.1.74). Catalysed by 1,4-dihydroxy-2-naphthoate polyprenyltransferase: AUC31_03920.
9. Demethylmenaquinol <=> Menaquinol. Demethylmenaquinol + S-Adenosyl-L-methionine <=> Menaquinol + S-Adenosyl-L-homocysteine (R09736, EC 2.1.1.163). Catalysed by demethylmenaquinone methyltransferase / 2-methoxy-6-polyprenyl-1,4-benzoquinol methylase: AUC31_00670.

Reaction sequence 5
1. D-Glyceraldehyde 3-phosphate + Pyruvate <=> 1-Deoxy-D-xylulose 5-phosphate. Pyruvate + D-Glyceraldehyde 3-phosphate <=> 1-Deoxy-D-xylulose 5-phosphate + CO2 (R05636, EC 2.2.1.7). Catalysed by 1-deoxy-D-xylulose-5-phosphate synthase: AUC31_02330.
2. 1-Deoxy-D-xylulose 5-phosphate <=> 2-C-Methyl-D-erythritol 4-phosphate. 2-C-Methyl-D-erythritol 4-phosphate + NADP+ <=> 1-Deoxy-D-xylulose 5-phosphate + NADPH + H+ (R05688, EC 1.1.1.267). Catalysed by 1-deoxy-D-xylulose-5-phosphate reductoisomerase: AUC31_00165.
3. 2-C-Methyl-D-erythritol 4-phosphate <=> 4-(Cytidine 5'-diphospho)-2-C-methyl-D-erythritol. 2-C-Methyl-D-erythritol 4-phosphate + CTP <=> 4-(Cytidine 5'-diphospho)-2-C-methyl-D-erythritol + Diphosphate (R05633, EC 2.7.7.60). Catalysed by 2-C-methyl-D-erythritol 4-phosphate cytidylyltransferase: AUC31_09805.
4. 4-(Cytidine 5'-diphospho)-2-C-methyl-D-erythritol <=> 2-Phospho-4-(cytidine 5'-diphospho)-2-C-methyl-D-erythritol. 4-(Cytidine 5'-diphospho)-2-C-methyl-D-erythritol + ATP <=> 2-Phospho-4-(cytidine 5'-diphospho)-2-C-methyl-D-erythritol + ADP (R05634, EC 2.7.1.148). Catalysed by 4-diphosphocytidyl-2-C-methyl-D-erythritol kinase: ipk (AUC31_10075).
5. 2-Phospho-4-(cytidine 5'-diphospho)-2-C-methyl-D-erythritol <=> 2-C-Methyl-D-erythritol 2,4-cyclodiphosphate. 2-Phospho-4-(cytidine 5'-diphospho)-2-C-methyl-D-erythritol <=> 2-C-Methyl-D-erythritol 2,4-cyclodiphosphate + CMP (R05637, EC 4.6.1.12). Catalysed by 2-C-methyl-D-erythritol 2,4-cyclodiphosphate synthase: AUC31_09800.
6. 2-C-Methyl-D-erythritol 2,4-cyclodiphosphate <=> 1-Hydroxy-2-methyl-2-butenyl 4-diphosphate. 2-C-Methyl-D-erythritol 2,4-cyclodiphosphate + 2 Reduced ferredoxin <=> 1-Hydroxy-2-methyl-2-butenyl 4-diphosphate + H2O + 2 Oxidized ferredoxin (R08689, EC 1.17.7.1). Catalysed by (E)-4-hydroxy-3-methylbut-2-enyl-diphosphate synthase: AUC31_02535. Alternatively: 1-Hydroxy-2-methyl-2-butenyl 4-diphosphate + H2O + Oxidized flavodoxin <=> 2-C-Methyl-D-erythritol 2,4-cyclodiphosphate + Reduced flavodoxin (R10859, EC 1.17.7.3). Catalysed by (E)-4-hydroxy-3-methylbut-2-enyl-diphosphate synthase: AUC31_02535.
7. 1-Hydroxy-2-methyl-2-butenyl 4-diphosphate <=> Isopentenyl diphosphate. 1-Hydroxy-2-methyl-2-butenyl 4-diphosphate + 2 Reduced ferredoxin + 2 H+ <=> Isopentenyl diphosphate + 2 Oxidized ferredoxin + H2O (R05884, EC 1.17.7.4). Catalysed by 4-hydroxy-3-methylbut-2-en-1-yl diphosphate reductase: AUC31_02570.
8. Isopentenyl diphosphate <=> Dimethylallyl diphosphate (R01123, EC 5.3.3.2). Catalysed by isopentenyl-diphosphate Delta-isomerase: AUC31_00625.

Reaction sequence 6
1. Phosphoenolpyruvate + D-Erythrose 4-phosphate <=> 2-Dehydro-3-deoxy-D-arabino-heptonate 7-phosphate. Phosphoenolpyruvate + D-Erythrose 4-phosphate + H2O <=> 2-Dehydro-3-deoxy-D-arabino-heptonate 7-phosphate + Orthophosphate (R01826, EC 2.5.1.54). Catalysed by 3-deoxy-7-phosphoheptulonate synthase / chorismate mutase: AUC31_03685.
2. 2-Dehydro-3-deoxy-D-arabino-heptonate 7-phosphate <=> 3-Dehydroquinate. 2-Dehydro-3-deoxy-D-arabino-heptonate 7-phosphate <=> 3-Dehydroquinate + Orthophosphate (R03083, EC 4.2.3.4). Catalysed by 3-dehydroquinate synthase: AUC31_00690.
3. 3-Dehydroquinate <=> 3-Dehydroshikimate. 3-Dehydroquinate <=> 3-Dehydroshikimate + H2O (R03084, EC 4.2.1.10). Catalysed by 3-dehydroquinate dehydratase II: AUC31_02385.
4. 3-Dehydroshikimate <=> Shikimate. Shikimate + NADP+ <=> 3-Dehydroshikimate + NADPH + H+ (R02413, EC 1.1.1.25). Catalysed by shikimate dehydrogenase: AUC31_02775.
5. Shikimate <=> Shikimate 3-phosphate. ATP + Shikimate <=> ADP + Shikimate 3-phosphate (R02412, EC 2.7.1.71). Catalysed by shikimate kinase: AUC31_02415, AUC31_08610.
6. Shikimate 3-phosphate <=> 5-O-(1-Carboxyvinyl)-3-phosphoshikimate. Phosphoenolpyruvate + Shikimate 3-phosphate <=> Orthophosphate + 5-O-(1-Carboxyvinyl)-3-phosphoshikimate (R03460, EC 2.5.1.19). Catalysed by 3-phosphoshikimate 1-carboxyvinyltransferase: AUC31_00705.
7. 5-O-(1-Carboxyvinyl)-3-phosphoshikimate <=> Chorismate. 5-O-(1-Carboxyvinyl)-3-phosphoshikimate <=> Chorismate + Orthophosphate (R01714, EC 4.2.3.5). Catalysed by chorismate synthase: AUC31_00685.

Reaction sequence 7
1. Acetyl-CoA + Oxaloacetate <=> Citrate. Citrate + CoA <=> Acetyl-CoA + H2O + Oxaloacetate (R00351, EC 2.3.3.1, 2.3.3.5). Catalysed by citrate synthase: AUC31_09410; 2-methylcitrate synthase: AUC31_01275, AUC31_03470.
2. Citrate <=> cis-Aconitate. Citrate <=> cis-Aconitate + H2O (R01325, EC 4.2.1.3). Catalysed by aconitate hydratase A / 2-methylisocitrate dehydratase: AUC31_01540.
3. cis-Aconitate <=> Isocitrate. Isocitrate <=> cis-Aconitate + H2O (R01900, EC 4.2.1.3). Catalysed by aconitate hydratase A / 2-methylisocitrate dehydratase: AUC31_01540.
4. Isocitrate <=> Glyoxylate. Isocitrate <=> Succinate + Glyoxylate (R00479, EC 4.1.3.1). Catalysed by isocitrate/methylisocitrate lyase: AUC31_15990.
5. Acetyl-CoA + Glyoxylate <=> (S)-Malate. (S)-Malate + CoA <=> Acetyl-CoA + H2O + Glyoxylate (R00472, EC 2.3.3.9). Catalysed by malate synthase: AUC31_15985.
6. (S)-Malate <=> Oxaloacetate. (S)-Malate + NAD+ <=> Oxaloacetate + NADH + H+ (R00342, EC 1.1.1.37). Catalysed by malate dehydrogenase: AUC31_03460.

Reaction sequence 8
1. L-Aspartate <=> 4-Phospho-L-aspartate. ATP + L-Aspartate <=> ADP + 4-Phospho-L-aspartate (R00480, EC 2.7.2.4). Catalysed by aspartate kinase: AUC31_03250, AUC31_16035.
2. 4-Phospho-L-aspartate <=> L-Aspartate 4-semialdehyde. L-Aspartate 4-semialdehyde + Orthophosphate + NADP+ <=> 4-Phospho-L-aspartate + NADPH + H+ (R02291, EC 1.2.1.11). Catalysed by aspartate-semialdehyde dehydrogenase: AUC31_00245.
3. L-Aspartate 4-semialdehyde <=> L-Homoserine. L-Homoserine + NAD+ <=> L-Aspartate 4-semialdehyde + NADH + H+ (R01773, EC 1.1.1.3). Catalysed by homoserine dehydrogenase: AUC31_05545, AUC31_16040. Alternatively: L-Homoserine + NADP+ <=> L-Aspartate 4-semialdehyde + NADPH + H+ (R01775, EC 1.1.1.3). Catalysed by homoserine dehydrogenase: AUC31_05545, AUC31_16040.
4. L-Homoserine <=> O-Phospho-L-homoserine. ATP + L-Homoserine <=> ADP + O-Phospho-L-homoserine (R01771, EC 2.7.1.39). Catalysed by homoserine kinase: AUC31_16050.
5. O-Phospho-L-homoserine <=> L-Threonine. O-Phospho-L-homoserine + H2O <=> L-Threonine + Orthophosphate (R01466, EC 4.2.3.1). Catalysed by threonine synthase: AUC31_16045.

Reaction sequence 9
1. L-Valine <=> 3-Methyl-2-oxobutanoic acid. Reaction R01214 (AUC31_09690, AUC31_10805), as in step 5 of reaction sequence 1.
2. 3-Methyl-2-oxobutanoic acid <=> 2-Dehydropantoate. 5,10-Methylenetetrahydrofolate + 3-Methyl-2-oxobutanoic acid + H2O <=> Tetrahydrofolate + 2-Dehydropantoate (R01226, EC 2.1.2.11). Catalysed by 3-methyl-2-oxobutanoate hydroxymethyltransferase: AUC31_10950.
3. 2-Dehydropantoate <=> (R)-Pantoate. (R)-Pantoate + NADP+ <=> 2-Dehydropantoate + NADPH + H+ (R02472, EC 1.1.1.169). Catalysed by 2-dehydropantoate 2-reductase: AUC31_05640, AUC31_08435, AUC31_16950.
4. New starting compound: L-Aspartate <=> beta-Alanine. L-Aspartate <=> beta-Alanine + CO2 (R00489, EC 4.1.1.11). Catalysed by aspartate 1-decarboxylase: AUC31_00790.
5. (R)-Pantoate + beta-Alanine <=> Pantothenate. ATP + (R)-Pantoate + beta-Alanine <=> AMP + Diphosphate + Pantothenate (R02473, EC 6.3.2.1). Catalysed by pantoate--beta-alanine ligase: AUC31_00785.

Reaction sequence 10
1. 3-Methyl-2-oxobutanoic acid + Acetyl-CoA <=> alpha-Isopropylmalate. alpha-Isopropylmalate + CoA <=> Acetyl-CoA + 3-Methyl-2-oxobutanoic acid + H2O (R01213, EC 2.3.3.13). Catalysed by 2-isopropylmalate synthase: AUC31_09670.
2. alpha-Isopropylmalate <=> (2R,3S)-3-Isopropylmalate. alpha-Isopropylmalate <=> 2-Isopropylmaleate + H2O (R03968, EC 4.2.1.33). Catalysed by 3-isopropylmalate/(R)-2-methylmalate dehydratase large subunit: AUC31_09660, AUC31_11130; 3-isopropylmalate/(R)-2-methylmalate dehydratase small subunit: AUC31_09655, AUC31_11135. Then: (2R,3S)-3-Isopropylmalate <=> 2-Isopropylmaleate + H2O (R04001, EC 4.2.1.33). Catalysed by 3-isopropylmalate/(R)-2-methylmalate dehydratase large subunit: AUC31_09660, AUC31_11130; 3-isopropylmalate/(R)-2-methylmalate dehydratase small subunit: AUC31_09655, AUC31_11135.
3. (2R,3S)-3-Isopropylmalate => 4-Methyl-2-oxopentanoate. (2R,3S)-3-Isopropylmalate + NAD+ <=> (2S)-2-Isopropyl-3-oxosuccinate + NADH + H+ (R04426, EC 1.1.1.85). Catalysed by 3-isopropylmalate dehydrogenase: AUC31_09665. Then: 4-Methyl-2-oxopentanoate + CO2 <=> (2S)-2-Isopropyl-3-oxosuccinate (R01652). Non-enzymatic.

Reaction sequence 11
1. Dimethylallyl diphosphate + Isopentenyl diphosphate <=> Geranyl diphosphate. Dimethylallyl diphosphate + Isopentenyl diphosphate <=> Diphosphate + Geranyl diphosphate (R01658, EC 2.5.1.1). Catalysed by geranylgeranyl diphosphate synthase, type II: AUC31_02335.
2. Geranyl diphosphate + Isopentenyl diphosphate <=> trans,trans-Farnesyl diphosphate. Geranyl diphosphate + Isopentenyl diphosphate <=> Diphosphate + trans,trans-Farnesyl diphosphate (R02003, EC 2.5.1.10). Catalysed by geranylgeranyl diphosphate synthase, type II: AUC31_02335.
3. trans,trans-Farnesyl diphosphate + Isopentenyl diphosphate <=> Geranylgeranyl diphosphate. trans,trans-Farnesyl diphosphate + Isopentenyl diphosphate <=> Diphosphate + Geranylgeranyl diphosphate (R02061, EC 2.5.1.29). Catalysed by geranylgeranyl diphosphate synthase, type II: AUC31_02335.

Reaction sequence 12
1. L-Serine <=> O-Acetyl-L-serine. L-Serine + Acetyl-CoA <=> O-Acetyl-L-serine + CoA (R00586, EC 2.3.1.30). Catalysed by serine O-acetyltransferase: AUC31_09790.
2. O-Acetyl-L-serine + Hydrogen sulfide <=> L-Cysteine. O-Acetyl-L-serine + Hydrogen sulfide <=> L-Cysteine + Acetate (R00897, EC 2.5.1.47). Catalysed by cysteine synthase: AUC31_05700, AUC31_09950.

Reaction sequence 13 (genes listed for only part of it)
1. L-Glutamate <=> L-Glutamyl-tRNA(Glu). Reaction R05578. No gene is listed for this step.
2. L-Glutamyl-tRNA(Glu) <=> (S)-4-Amino-5-oxopentanoate. L-Glutamyl-tRNA(Glu) + NADPH + H+ <=> (S)-4-Amino-5-oxopentanoate + tRNA(Glu) + NADP+ (R04109, EC 1.2.1.70). Catalysed by glutamyl-tRNA reductase: AUC31_03165.
3. (S)-4-Amino-5-oxopentanoate <=> 5-Aminolevulinate. 5-Aminolevulinate <=> (S)-4-Amino-5-oxopentanoate (R02272, EC 5.4.3.8). Catalysed by glutamate-1-semialdehyde 2,1-aminomutase: AUC31_03140, AUC31_05085.
4. 5-Aminolevulinate <=> Porphobilinogen. 2 5-Aminolevulinate <=> Porphobilinogen + 2 H2O (R00036, EC 4.2.1.24). Catalysed by porphobilinogen synthase: AUC31_03145.
5. Porphobilinogen <=> Hydroxymethylbilane. 4 Porphobilinogen + H2O <=> Hydroxymethylbilane + 4 Ammonia (R00084, EC 2.5.1.61). Catalysed by hydroxymethylbilane synthase: AUC31_03155.
6. Hydroxymethylbilane <=> Uroporphyrinogen III. Hydroxymethylbilane <=> Uroporphyrinogen III + H2O (R03165, EC 4.2.1.75). Catalysed by uroporphyrinogen-III synthase: AUC31_03150.
7. Uroporphyrinogen III <=> Coproporphyrinogen III. Uroporphyrinogen III <=> Coproporphyrinogen III + 4 CO2 (R03197, EC 4.1.1.37). Catalysed by uroporphyrinogen decarboxylase: AUC31_04680.
8. Coproporphyrinogen III <=> Protoporphyrinogen IX. Coproporphyrinogen III + 2 S-Adenosyl-L-methionine <=> Protoporphyrinogen IX + 2 CO2 + 2 L-Methionine + 2 5'-Deoxyadenosine (R06895, EC 1.3.98.3). Catalysed by oxygen-independent coproporphyrinogen III oxidase: AUC31_02715.
9. Protoporphyrinogen IX <=> Protoporphyrin. Protoporphyrinogen IX + 3 Oxygen <=> Protoporphyrin + 3 Hydrogen peroxide (R03222, EC 1.3.3.4). Catalysed by protoporphyrinogen/coproporphyrinogen III oxidase: AUC31_08710.
10. Protoporphyrin <=> Heme. Protoporphyrin + Fe2+ <=> Heme + 2 H+ (R00310, EC 4.98.1.1). Catalysed by protoporphyrin/coproporphyrin ferrochelatase: AUC31_04675.

Reaction sequence 14 (genes listed for only part of it)
1. L-Aspartate <=> 4-Phospho-L-aspartate. Reaction R00480 (AUC31_03250, AUC31_16035), as in step 1 of reaction sequence 8.
2. 4-Phospho-L-aspartate <=> L-Aspartate 4-semialdehyde. Reaction R02291 (AUC31_00245), as in step 2 of reaction sequence 8.
3. L-Aspartate 4-semialdehyde <=> (2S,4S)-4-Hydroxy-2,3,4,5-tetrahydrodipicolinate. L-Aspartate 4-semialdehyde + Pyruvate <=> (2S,4S)-4-Hydroxy-2,3,4,5-tetrahydrodipicolinate + H2O (R10147, EC 4.3.3.7). Catalysed by 4-hydroxy-tetrahydrodipicolinate synthase: AUC31_12495.
4. (2S,4S)-4-Hydroxy-2,3,4,5-tetrahydrodipicolinate <=> 2,3,4,5-Tetrahydrodipicolinate. 2,3,4,5-Tetrahydrodipicolinate + NAD+ + H2O <=> (2S,4S)-4-Hydroxy-2,3,4,5-tetrahydrodipicolinate + NADH + H+ (R04198, EC 1.17.1.8). Catalysed by 4-hydroxy-tetrahydrodipicolinate reductase: AUC31_00760. Alternatively: 2,3,4,5-Tetrahydrodipicolinate + NADP+ + H2O <=> (2S,4S)-4-Hydroxy-2,3,4,5-tetrahydrodipicolinate + NADPH + H+ (R04199, EC 1.17.1.8). Catalysed by 4-hydroxy-tetrahydrodipicolinate reductase: AUC31_00760.
5. 2,3,4,5-Tetrahydrodipicolinate <=> LL-2,6-Diaminoheptanedioate. Reaction R07613. No gene is listed for this step.
6. LL-2,6-Diaminoheptanedioate <=> meso-2,6-Diaminoheptanedioate (R02735, EC 5.1.1.7). Catalysed by diaminopimelate epimerase: AUC31_01155.
7. meso-2,6-Diaminoheptanedioate <=> L-Lysine. meso-2,6-Diaminoheptanedioate <=> L-Lysine + CO2 (R00451, EC 4.1.1.20). Catalysed by diaminopimelate decarboxylase: AUC31_00495.

Reaction sequence 15 (genes listed for only part of it)
1. Chorismate <=> Anthranilate. Chorismate + Ammonia <=> Anthranilate + Pyruvate + H2O (R00985, EC 4.1.3.27). Catalysed by anthranilate synthase component I: AUC31_08805; anthranilate synthase component II: AUC31_08800. Alternatively: Chorismate + L-Glutamine <=> Anthranilate + Pyruvate + L-Glutamate (R00986, EC 4.1.3.27). Catalysed by anthranilate synthase component I: AUC31_08805; anthranilate synthase component II: AUC31_08800.
2. Anthranilate <=> N-(5-Phospho-D-ribosyl)anthranilate. N-(5-Phospho-D-ribosyl)anthranilate + Diphosphate <=> Anthranilate + 5-Phospho-alpha-D-ribose 1-diphosphate (R01073, EC 2.4.2.18). Catalysed by anthranilate phosphoribosyltransferase: AUC31_07825.
3. N-(5-Phospho-D-ribosyl)anthranilate <=> 1-(2-Carboxyphenylamino)-1-deoxy-D-ribulose 5-phosphate. Reaction R03509. No gene is listed for this step.
4. 1-(2-Carboxyphenylamino)-1-deoxy-D-ribulose 5-phosphate <=> Indoleglycerol phosphate. 1-(2-Carboxyphenylamino)-1-deoxy-D-ribulose 5-phosphate <=> Indoleglycerol phosphate + CO2 + H2O (R03508, EC 4.1.1.48). Catalysed by indole-3-glycerol phosphate synthase: AUC31_07820.
5. Indoleglycerol phosphate <=> L-Tryptophan. L-Serine + Indoleglycerol phosphate <=> L-Tryptophan + D-Glyceraldehyde 3-phosphate + H2O (R02722, EC 4.2.1.20). Catalysed by tryptophan synthase alpha chain: AUC31_07810; tryptophan synthase beta chain: AUC31_07815.

Reaction sequence 16 (genes listed for only part of it)
1. Ammonia <=> L-Glutamine. ATP + L-Glutamate + Ammonia <=> ADP + Orthophosphate + L-Glutamine (R00253, EC 6.3.1.2). Catalysed by glutamine synthetase: AUC31_00385.
2. L-Glutamine <=> Carbamoyl phosphate. 2 ATP + L-Glutamine + HCO3- + H2O <=> 2 ADP + Orthophosphate + L-Glutamate + Carbamoyl phosphate (R00575, EC 6.3.5.5). Catalysed by carbamoyl-phosphate synthase large subunit: AUC31_10010, AUC31_17090; carbamoyl-phosphate synthase small subunit: AUC31_10005, AUC31_17085.
3. Carbamoyl phosphate <=> L-Citrulline. Carbamoyl phosphate + L-Ornithine <=> Orthophosphate + L-Citrulline (R01398, EC 2.1.3.3). Catalysed by ornithine carbamoyltransferase: AUC31_10015.
4. L-Citrulline <=> N-(L-Arginino)succinate. ATP + L-Citrulline + L-Aspartate <=> AMP + Diphosphate + N-(L-Arginino)succinate (R01954, EC 6.3.4.5). Catalysed by argininosuccinate synthase: AUC31_01610.
5. N-(L-Arginino)succinate <=> L-Arginine. N-(L-Arginino)succinate <=> Fumarate + L-Arginine (R01086, EC 4.3.2.1). Catalysed by argininosuccinate lyase: AUC31_01605.
6. L-Arginine <=> CO2 + Ammonia. Reaction R13308. No gene is listed for this step.

Reaction sequence 17
1. Chorismate <=> Prephenate (R01715, EC 5.4.99.5). Catalysed by chorismate mutase: AUC31_00695; chorismate mutase: AUC31_02975; 3-deoxy-7-phosphoheptulonate synthase / chorismate mutase: AUC31_03685.
2. Prephenate <=> Phenylpyruvate. Prephenate <=> Phenylpyruvate + H2O + CO2 (R01373, EC 4.2.1.51). Catalysed by prephenate dehydratase: AUC31_02970.
3. Phenylpyruvate <=> L-Phenylalanine. L-Phenylalanine + 2-Oxoglutarate <=> Phenylpyruvate + L-Glutamate (R00694, EC 2.6.1.1, 2.6.1.9). Catalysed by aspartate aminotransferase: AUC31_00805; histidinol-phosphate aminotransferase: AUC31_08770.

Reaction sequence 18 (genes listed for only part of it)
1. D-Glucose 1-phosphate <=> ADP-glucose. ATP + D-Glucose 1-phosphate <=> Diphosphate + ADP-glucose (R00948, EC 2.7.7.27). Catalysed by glucose-1-phosphate adenylyltransferase: AUC31_08580, glgC (AUC31_08585).
2. ADP-glucose <=> Amylose. ADP-glucose + Amylose <=> ADP + Amylose (R02421, EC 2.4.1.21). Catalysed by starch synthase: AUC31_08575.
3. Amylose <=> Starch (R02110, EC 2.4.1.18). Catalysed by 1,4-alpha-glucan branching enzyme: AUC31_08590.
4. Starch <=> Maltodextrin. Reaction R11261. No gene is listed for this step.
5. Maltodextrin <=> 1-alpha-D-[(1->4)-alpha-D-Glucosyl](n-1)-alpha-D-glucopyranoside. Reaction R01824. No gene is listed for this step.
6. 1-alpha-D-[(1->4)-alpha-D-Glucosyl](n-1)-alpha-D-glucopyranoside <=> alpha,alpha-Trehalose. Reaction R11256. No gene is listed for this step.

Further reactions
* trans,trans-Farnesyl diphosphate <=> Presqualene diphosphate. 2 trans,trans-Farnesyl diphosphate <=> Diphosphate + Presqualene diphosphate (R00702, EC 2.5.1.21, 2.5.1.96). Catalysed by farnesyl-diphosphate farnesyltransferase: AUC31_07615; 4,4'-diapophytoene synthase: AUC31_12725.
* Presqualene diphosphate <=> Squalene. Presqualene diphosphate + NADPH + H+ <=> Diphosphate + Squalene + NADP+ (R02872, EC 2.5.1.21). Catalysed by farnesyl-diphosphate farnesyltransferase: AUC31_07615.
* 3-Oxo-OPC8-CoA <=> OPC6-CoA. OPC6-CoA + Acetyl-CoA <=> CoA + 3-Oxo-OPC8-CoA (R07891, EC 2.3.1.16). Catalysed by acetyl-CoA acyltransferase: AUC31_04340, AUC31_07845.
* 3-Oxo-OPC6-CoA <=> OPC4-CoA. OPC4-CoA + Acetyl-CoA <=> CoA + 3-Oxo-OPC6-CoA (R07895, EC 2.3.1.16). Catalysed by acetyl-CoA acyltransferase: AUC31_04340, AUC31_07845.
* 3-Oxo-OPC4-CoA <=> (+)-7-Isojasmonic acid CoA. (+)-7-Isojasmonic acid CoA + Acetyl-CoA <=> CoA + 3-Oxo-OPC4-CoA (R07899, EC 2.3.1.16). Catalysed by acetyl-CoA acyltransferase: AUC31_04340, AUC31_07845.
* 15-cis-Phytoene <=> all-trans-Phytofluene. 15-cis-Phytoene + Acceptor <=> all-trans-Phytofluene + Reduced acceptor (R09692, EC 1.3.99.28, 1.3.99.29, 1.3.99.31). Catalysed by phytoene desaturase: AUC31_12720.
* all-trans-Phytofluene <=> all-trans-zeta-Carotene. all-trans-Phytofluene + Acceptor <=> all-trans-zeta-Carotene + Reduced acceptor (R04787, EC 1.3.99.28, 1.3.99.29, 1.3.99.31). Catalysed by phytoene desaturase: AUC31_12720.
* all-trans-zeta-Carotene <=> all-trans-Neurosporene. all-trans-zeta-Carotene + Reduced acceptor + Oxygen <=> all-trans-Neurosporene + 2 H2O + Acceptor (R04798, EC 1.3.99.26, 1.3.99.28, 1.3.99.31). Catalysed by phytoene desaturase: AUC31_12720.
* all-trans-Neurosporene <=> Lycopene. all-trans-Neurosporene + Reduced acceptor + Oxygen <=> Lycopene + Acceptor + 2 H2O (R04800, EC 1.3.99.26, 1.3.99.31). Catalysed by phytoene desaturase: AUC31_12720.
* Acetyl-CoA <=> Acetoacetyl-CoA. 2 Acetyl-CoA <=> CoA + Acetoacetyl-CoA (R00238, EC 2.3.1.16, 2.3.1.9). Catalysed by acetyl-CoA C-acetyltransferase: AUC31_00445, AUC31_13980; acetyl-CoA acyltransferase: AUC31_04340, AUC31_07845.
* 2-Phosphoglycolate <=> Glycolate. 2-Phosphoglycolate + H2O <=> Glycolate + Orthophosphate (R01334, EC 3.1.3.18). Catalysed by phosphoglycolate phosphatase: AUC31_12385, AUC31_15125, AUC31_15130.
* Hydrogen peroxide <=> Oxygen. 2 Hydrogen peroxide <=> Oxygen + 2 H2O (R00009, EC 1.11.1.6). Catalysed by catalase: AUC31_08480, AUC31_12620, AUC31_13375.
* Glycine <=> L-Serine. 5,10-Methylenetetrahydrofolate + Glycine + H2O <=> Tetrahydrofolate + L-Serine (R00945, EC 2.1.2.1). Catalysed by glycine hydroxymethyltransferase: AUC31_14095.
* Hydroxypyruvate <=> D-Glycerate. D-Glycerate + NAD+ <=> Hydroxypyruvate + NADH + H+ (R01388, EC 1.1.1.26, 1.1.1.81). Catalysed by glyoxylate reductase: AUC31_13540; glyoxylate/hydroxypyruvate/2-ketogluconate reductase: AUC31_15115.
* Hydroxypyruvate <=> D-Glycerate. D-Glycerate + NADP+ <=> Hydroxypyruvate + NADPH + H+ (R01392, EC 1.1.1.79, 1.1.1.81). Catalysed by glyoxylate/hydroxypyruvate/2-ketogluconate reductase: AUC31_15115.
* Glycine <=> Ammonia. Glycine + Tetrahydrofolate + NAD+ <=> 5,10-Methylenetetrahydrofolate + Ammonia + CO2 + NADH + H+ (R01221, EC 1.4.1.27). Catalysed by glycine cleavage system P protein (glycine dehydrogenase) subunit 1: AUC31_02405; glycine cleavage system P protein (glycine dehydrogenase) subunit 2: AUC31_02400; dihydrolipoyl dehydrogenase: AUC31_02110, AUC31_02275, AUC31_16745; glycine cleavage system T protein (aminomethyltransferase): AUC31_02410; glycine cleavage system H protein: AUC31_04325.
* 2-Methoxy-6-all-trans-polyprenyl-1,4-benzoquinol <=> 5-Methoxy-2-methyl-3-(all-trans-polyprenyl)benzene-1,4-diol. S-Adenosyl-L-methionine + 2-Methoxy-6-all-trans-polyprenyl-1,4-benzoquinol <=> S-Adenosyl-L-homocysteine + 5-Methoxy-2-methyl-3-(all-trans-polyprenyl)benzene-1,4-diol (R09737, EC 2.1.1.201). Catalysed by demethylmenaquinone methyltransferase / 2-methoxy-6-polyprenyl-1,4-benzoquinol methylase: AUC31_00670.
* L-Galactose <=> L-Galactono-1,4-lactone. L-Galactose + NAD+ <=> L-Galactono-1,4-lactone + NADH + H+ (R07675, EC 1.1.1.122). Catalysed by D-threo-aldose 1-dehydrogenase: AUC31_06395.
* Anthraniloyl-CoA <=> 2-Methylquinolin-4-ol. Anthraniloyl-CoA + 2 Malonyl-CoA <=> 2-Methylquinolin-4-ol + 3 CO2 + 3 CoA (R12049, EC 2.3.1.-). Catalysed by acyl carrier protein: AUC31_17255.
* Indoleglycerol phosphate <=> Indole. Indoleglycerol phosphate <=> Indole + D-Glyceraldehyde 3-phosphate (R02340, EC 4.2.1.20). Catalysed by tryptophan synthase alpha chain: AUC31_07810; tryptophan synthase beta chain: AUC31_07815.
* L-Methionine <=> S-Adenosyl-L-methionine. Orthophosphate + Diphosphate + S-Adenosyl-L-methionine <=> ATP + L-Methionine + H2O (R00177, EC 2.5.1.6). Catalysed by S-adenosylmethionine synthetase: AUC31_03855.
* dTDP-glucose <=> dTDP-4-oxo-6-deoxy-D-glucose. dTDP-glucose <=> dTDP-4-oxo-6-deoxy-D-glucose + H2O (R06513, EC 4.2.1.46). Catalysed by dTDP-glucose 4,6-dehydratase: AUC31_14860.
* Fe-coproporphyrin III <=> Heme. Fe-coproporphyrin III + 2 Hydrogen peroxide <=> Heme + 2 CO2 + 4 H2O (R11522, EC 1.3.98.5). Catalysed by hydrogen peroxide-dependent heme synthase: AUC31_13850.
* L-Arogenate <=> L-Phenylalanine. L-Arogenate <=> L-Phenylalanine + H2O + CO2 (R00691, EC 4.2.1.51). Catalysed by prephenate dehydratase: AUC31_02970.
* Presqualene diphosphate <=> 4,4'-Diapophytoene. Presqualene diphosphate <=> 4,4'-Diapophytoene + Diphosphate (R09793, EC 2.5.1.96). Catalysed by 4,4'-diapophytoene synthase: AUC31_12725.
* 4,4'-Diapophytoene <=> 4,4'-Diaponeurosporene. 4,4'-Diapophytoene + 3 FAD <=> 4,4'-Diaponeurosporene + 3 FADH2 (R07653, EC 1.3.8.2). Catalysed by 4,4'-diapophytoene desaturase: AUC31_12715.
* trans,trans-Farnesyl diphosphate <=> di-trans,poly-cis-Undecaprenyl diphosphate. trans,trans-Farnesyl diphosphate + 8 Isopentenyl diphosphate <=> di-trans,poly-cis-Undecaprenyl diphosphate + 8 Diphosphate (R06447, EC 2.5.1.31). Catalysed by undecaprenyl diphosphate synthase: AUC31_00155.
* trans,trans-Farnesyl diphosphate <=> all-trans-Heptaprenyl diphosphate. trans,trans-Farnesyl diphosphate + 4 Isopentenyl diphosphate <=> all-trans-Heptaprenyl diphosphate + 4 Diphosphate (R09247, EC 2.5.1.30). Catalysed by heptaprenyl diphosphate synthase component 1: AUC31_00665; heptaprenyl diphosphate synthase component 2: AUC31_00675.
* Acyl-carrier protein + Malonyl-CoA <=> Malonyl-[acyl-carrier protein]. Malonyl-CoA + Acyl-carrier protein <=> CoA + Malonyl-[acyl-carrier protein] (R01626, EC 2.3.1.39). Catalysed by [acyl-carrier-protein] S-malonyltransferase: AUC31_17245.
* Acetyl-CoA <=> Malonyl-CoA. ATP + Acetyl-CoA + HCO3- <=> ADP + Orthophosphate + Malonyl-CoA (R00742, EC 6.4.1.2). Catalysed by acetyl-CoA carboxylase, biotin carboxylase subunit: AUC31_02365, AUC31_16935; acetyl-CoA carboxylase carboxyl transferase subunit alpha: AUC31_03490; acetyl-CoA carboxylase carboxyl transferase subunit beta: AUC31_03495; acetyl-CoA carboxylase biotin carboxyl carrier protein: AUC31_02370, AUC31_16940.
* Acetaldehyde <=> Acetate. Acetaldehyde + NAD+ + H2O <=> Acetate + NADH + H+ (R00710, EC 1.2.1.3). Catalysed by aldehyde dehydrogenase (NAD+): AUC31_16535.

The pathway described above: Biosynthesis of secondary metabolites - Planococcus rifietoensis
KEGG pathway prt01110
Class: Pathway map
